Inositol phosphate metabolism in Mycobacterium abscessus 6G 0125 R
Subsystem of AGORA2 Mycobacterium abscessus 6G 0125 R, a genome-scale metabolic model of Mycobacterium abscessus 6G 0125 R, version 2.01. It holds 4 reactions and 2 genes.
Reactions are grouped by the subsystem they have in other AGORA2 strains.

- 1D-myo-inositol 1-phosphate(2-) <-> D-Glucose 6-phosphate in the cytoplasm. Myo-inositol-1-phosphate isomerase (EC 5.5.1.4), encoded by HJ83_RS05260.
- H2O + 1D-myo-inositol 1-phosphate(2-) -> myo-inositol + phosphate in the cytoplasm. Myo-Inositol 1-Phosphatase (EC 3.1.3.25), encoded by HJ83_RS14615.
- H2O + 1D-myo-inositol 3-phosphate(2-) -> myo-inositol + phosphate in the cytoplasm. Myo-Inositol 3-Phosphatase (EC 3.1.3.25), encoded by HJ83_RS14615.
- H2O + 1D-myo-inositol 4-phosphate(2-) -> myo-inositol + phosphate in the cytoplasm. Myo-Inositol 4-Phosphatase (EC 3.1.3.25), encoded by HJ83_RS14615.